halo_metacyc_kegg (Halo-GEM): pyrimidine deoxyribonucleotides biosynthesis from CTP
Organism: an organism that the file does not name
5 reactions and 5 genes.

1. thymidylate synthase;5,10-methylenetetrahydrofolate:dUMP C-methyltransferase;dTMP synthase (THYMIDYLATESYN-RXN), EC 2.1.1.45
   dUMP + (-)CH2H4folate → DIHYDROFOLATE-GLU-N + dTMP  (system)
   Genes: TD01GL002540

2. dTMP kinase;thymidylate kinase (DTMPKI-RXN), EC 2.7.4.12, 2.7.4.13, 2.7.4.9
   ATP + dTMP → ADP + dTDP  (system)
   Genes: TD01GL002262

3. dTDP kinase (DTDPKIN-RXN), EC 2.7.4.6
   ATP + dTDP → ADP + dTTP  (system)
   Genes: TD01GL000661 or TD01GL003061

4. CDP reductase (CDPREDUCT-RXN), EC 1.17.4.1
   CDP + Red-Thioredoxin → dCDP + Ox-Thioredoxin + H2O  (system)
   Genes: TD01GL000136

5. dCDP kinase (DCDPKIN-RXN), EC 2.7.4.6
   ATP + dCDP → ADP + dCTP  (system)
   Genes: TD01GL000661 or TD01GL003061